Path2Models BMID000000140694: Naphthalene degradation
Organism: Gemmatimonas aurantiaca (strain T-27 / DSM 14586 / JCM 11422 / NBRC 100505)
2 reactions and 3 genes.
The model assigns no subsystems; reactions are grouped by the KEGG pathway of their KEGG reaction, so a group may be only a fragment of its pathway. Arrows are two-way because the pipeline did not curate directions.

1. 1-hydroxymethylnaphthalene:NAD+ oxidoreductase (MNXR16994_i), EC 1.1.1.1
   H(+) + NADH(2-) + 1-naphthaldehyde <-> (1-naphthyl)methanol + NAD(+)  (intracellular)
   Genes: GAU_2688 or GAU_2900 or GAU_3161

2. (2-naphthyl)methanol:NAD+ oxidoreductase (MNXR12173_i), EC 1.1.1.1, 1.1.1.90
   H(+) + NADH(2-) + 2-naphthaldehyde <-> (2-naphthyl)methanol + NAD(+)  (intracellular)
   Genes: GAU_2688 or GAU_2900 or GAU_3161

Genes: GAU_2688, GAU_2900, GAU_3161